Methane metabolism in Mycoplasmoides pneumoniae M129-B7
Subsystem of 1238993.3 (emmamglass/PATHGENN), a genome-scale metabolic model of Mycoplasmoides pneumoniae M129-B7. It holds 5 reactions and 6 genes.
The model file names no subsystems; reactions are grouped by the subsystem or pathway that their identifiers have in BiGG, VMH, KEGG or MetaCyc, so a group may be only a fragment of its pathway.
The model names genes by KEGG entries, such as pbut:DTO10_04465. These are probably homologs, not this organism's own genes.

reaction | equation | compartment | EC | gene rule | PMID
L-glutamate:coenzyme gamma-F420-2 (ADP-forming) | L-Glutamate + Coenzyme F420 + ATP => 5-O-({[(2S)-1-{[(1S)-1-carboxylato-4-{[(1S)-1-carboxylato-4-{[(1S)-1,3-dicarboxylatopropyl]amino}-4-oxobutyl]amino}-4-oxobutyl]amino}-1-oxopropan-2-yl]oxy}phosphinato)-1-deoxy-1-(8-hydroxy-2,4-dioxo-2H-pyrimido[4,5-b]quinolin-3-id-10(4H)-yl)-D-ribitol + ADP + Phosphate + H+ | cytosol | 6.3.2.32 | pbut:DTO10_04465 or anr:Ana3638_16390 | -
Phosphofructokinase | ATP + D-fructose-6-phosphate <=> D-fructose-1,6-bisphosphate + ADP + H+ | cytosol | 2.7.1.11 | mpn:MPN302 | -
Fructose-Bisphosphate Aldolase, Putative | Glycerone-phosphate + Glyceraldehyde3-phosphate <=> D-fructose-1,6-bisphosphate | cytosol | 4.1.2.13 | mpn:MPN025 | -
5,10-methylenetetrahydromethanopterin:glycine hydroxymethyltransferase | H4MPT + L-Serine <=> 5,10-Methylenetetrahydromethanopterin + H2O + Glycine | cytosol | 2.1.2.-, 2.1.2.1 | mpn:MPN576 | -
RXN-2962 | S-(Hydroxymethyl)glutathione + NAD <=> S-Formylglutathione + NADH + H+ | cytosol | 1.-.-.-, 1.1.1.284 | phb:HYN04_09505 | -